Organism: Fusobacterium nucleatum subsp. animalis D11
Category: Metabolite Pathway / Metabolic
Propagated by homology from SMP0000903

Summary
The degradation of galactose, also known as Leloir pathway, requires 3 main enzymes once Beta-D-galactose has been converted to galactose through an Aldose-1-epimerase. These are: galactokinase , galactose-1-phosphate uridylyltransferase and UDP-glucose 4-epimerase. Beta-D-galactose can be uptaken from the environment through a galactose proton symporter. It can also be produced by lactose degradation involving a lactose permease to uptake lactose from the environment and a beta-galactosidase to turn lactose into Beta-D-galactose. Galactose is degraded through the following process: Beta-D-galactose is introduced into the cytoplasm through a galactose proton symporter, or it can be synthesized from an alpha lactose that is introduced into the cytoplasm through a lactose permease. Alpha lactose interacts with water through a beta-galactosidase resulting in a beta-D-glucose and beta-D-galactose. Beta-D-galactose is isomerized into D-galactose. D-Galactose undergoes phosphorylation through a galactokinase, hence producing galactose 1 phosphate. On the other side of the pathway, a gluose-1-phosphate (product of the interaction of alpha-D-glucose 6-phosphate with a phosphoglucomutase resulting in a alpha-D-glucose-1-phosphate, an isomer of Glucose 1-phosphate, or an isomer of Beta-D-glucose 1-phosphate) interacts with UTP and a hydrogen ion in order to produce a uridine diphosphate glucose. This is followed by the interaction of galactose-1-phosphate with an established amount of uridine diphosphate glucose through a galactose-1-phosphate uridylyltransferase, which in turn output a glucose-1-phosphate and a uridine diphosphate galactose. The glucose -1-phosphate is transformed into a uridine diphosphate glucose through UTP--glucose-1-phosphate uridylyltransferase. The product, uridine diphosphate glucose, can undergo a reversible reaction in which it can be turned into uridine diphosphategalactose through an UDP-glucose 4-epimerase, and so the cycle can keep going as long as more lactose or galactose is imported into the cell.

Pathway: Galactose Degradation/Leloir Pathway (SMP0429041)